SRR9220216.asm1 (Gibbons-Lab/2021_microbiome_course_data): Aromatic Compounds Degradation, Toluene Pathway
Organism: an organism or community that the file does not name
10 reactions and 1 gene.
The model file names no subsystems; reactions are grouped by the subsystem or pathway that their identifiers have in BiGG, VMH, KEGG or MetaCyc, so a group may be only a fragment of its pathway.

- H+ + NADH + O2 + P-methyltoluene => 4-methylbenzyl alcohol + H2O + NAD+ in the cytosol. Toluene monooxygenase  pWW0 (EC 1.14.13.-), no gene assigned. KEGG R05288; MetaNetX MNXR103354.
- 4-methylbenzyl alcohol + NAD+ => P-methylbenzaldehyde + H+ + NADH in the cytosol. Benzyl alcohol dehydrogenase (EC 1.1.1.21, 1.1.1.90), no gene assigned. KEGG R05282; MetaNetX MNXR95030.
- P-methylbenzaldehyde + H2O + NAD+ => 2 H+ + NADH + P-toluate in the cytosol. Benzaldehyde dehydrogenase (EC 1.2.1.28, 1.2.1.3, 1.2.1.7), no gene assigned. MetaNetX MNXR95031.
- H+ + NADH + O2 + P-toluate => Cis-1,2-Dihydroxy-4-methylcyclohexa-3,5-diene-1-carboxylate + NAD+ in the cytosol. Benzoate 1 2 dioxygenase (EC 1.14.12.-, 1.14.12.10), no gene assigned. KEGG R05290; MetaNetX MNXR103333.
- Cis-1,2-Dihydroxy-4-methylcyclohexa-3,5-diene-1-carboxylate + NAD+ => 4-Methylcatechol + CO2 + NADH in the cytosol. 1 2 dihydrodihydroxybenzoate dehydrogenase (EC 1.3.1.67), no gene assigned. Rhea 24228, 24229; KEGG R05292; MetaNetX MNXR97355.
- 4-Methylcatechol + O2 => H+ + 2-Hydroxy-5-methyl-cis,cis-muconic semialdehyde in the cytosol. Catechol 2 3 dioxygenase (EC 1.13.11.2), no gene assigned. KEGG R05295; MetaNetX MNXR95032.
- H2O + 2-Hydroxy-5-methyl-cis,cis-muconic semialdehyde => 2-Hydroxy-cis-hex-2,4-dienoate + Formate + H+ in the cytosol. 2 hydroxymuconic semi aldehyde  p xylene (EC 3.7.1.9), no gene assigned. KEGG R05865; MetaNetX MNXR138520.
- 2-Hydroxy-cis-hex-2,4-dienoate + H2O => 4-Hydroxy-2-oxohexanoic acid in the cytosol. 2 oxopent 4 enoate hydratase p xylene (EC 4.2.1.132, 4.2.1.80), no gene assigned. KEGG R05864; MetaNetX MNXR138673.
- 4-Hydroxy-2-oxohexanoic acid => Propanal + Pyruvate in the cytosol. 4-hydroxy-2-oxopentanoate aldolase(p-xylene) (EC 4.1.2.n4, 4.1.3.39, 4.1.3.43), encoded by k141_252_11. KEGG R05298; MetaNetX MNXR100680.
- H+ + NADH + O2 + Toluene => Benzyl alcohol + H2O + NAD+ in the cytosol. Toluene monooxygenase  pWW0 (EC 1.14.13, 1.14.13.), no gene assigned. MetaNetX MNXR105230.